Purine and Pyrimidine Biosynthesis in an organism or community that the file does not name
Subsystem of ModelinRefCondition_utp_c (bgoli/cbmpy-dev), a genome-scale metabolic model of an organism or community that the file does not name. It holds 17 reactions.
The model file names no subsystems; reactions are grouped by the subsystem or pathway that their identifiers have in BiGG, VMH, KEGG or MetaCyc, so a group may be only a fragment of its pathway.

1. CTP synthase (glutamine) (CTPS2), EC 6.3.4.2
   ATP + H2O + L-Glutamine + UTP => ADP + 2 H+ + Phosphate + L-Glutamate + CTP  (cytosol)

2. aspartate carbamoyltransferase (ASPCT), EC 2.1.3.2
   L-Aspartate + Carbamoyl phosphate => H+ + Phosphate + N-Carbamoyl-L-aspartate  (cytosol)

3. dihydroorotase (DHORTS), EC 3.5.2.3
   H2O + (S)-Dihydroorotate <=> H+ + N-Carbamoyl-L-aspartate  (cytosol)

4. adenylosuccinate lyase (ADSL2r), EC 4.3.2.2
   (S)-2-[5-Amino-1-(5-phospho-D-ribosyl)imidazole-4-carboxamido]succinate <=> 5-Amino-1-(5-Phospho-D-ribosyl)imidazole-4-carboxamide + Fumarate  (cytosol)

5. phosphoribosylaminoimidazolecarboxamide formyltransferase (AICART), EC 2.1.2.3
   5-Amino-1-(5-Phospho-D-ribosyl)imidazole-4-carboxamide + 10-Formyltetrahydrofolate <=> 5-Formamido-1-(5-phospho-D-ribosyl)imidazole-4-carboxamide + 5,6,7,8-Tetrahydrofolate  (cytosol)

6. IMP cyclohydrolase (IMPC), EC 2.1.2.3, 3.5.4.10
   H2O + IMP <=> 5-Formamido-1-(5-phospho-D-ribosyl)imidazole-4-carboxamide  (cytosol)

7. phosphoribosylglycinamide formyltransferase (GARFT), EC 2.1.2.2
   10-Formyltetrahydrofolate + N1-(5-Phospho-D-ribosyl)glycinamide <=> H+ + 5,6,7,8-Tetrahydrofolate + N2-Formyl-N1-(5-phospho-D-ribosyl)glycinamide  (cytosol)

8. phosphoribosylformylglycinamidine synthase (PRFGS), EC 6.3.5.3
   ATP + H2O + L-Glutamine + N2-Formyl-N1-(5-phospho-D-ribosyl)glycinamide => ADP + H+ + Phosphate + L-Glutamate + 2-(Formamido)-N1-(5-phospho-D-ribosyl)acetamidine  (cytosol)

9. phosphoribosylaminoimidazole synthase (PRAIS), EC 6.3.3.1
   ATP + 2-(Formamido)-N1-(5-phospho-D-ribosyl)acetamidine => ADP + 2 H+ + Phosphate + 5-amino-1-(5-phospho-D-ribosyl)imidazole  (cytosol)

10. adenylsuccinate lyase (ADSL1r), EC 4.3.2.2
   N6-(1,2-Dicarboxyethyl)-AMP <=> AMP + Fumarate  (cytosol)

11. IMP dehydrogenase (IMPD), EC 1.1.1.205
   NAD+ + H2O + IMP => H+ + NADH + Xanthosine 5'-phosphate  (cytosol)

12. GMP synthase (GMPS), EC 6.3.5.2
   ATP + Ammonium + Xanthosine 5'-phosphate => 2 H+ + Diphosphate + AMP + GMP  (cytosol)

13. GMP synthase (GMPS2), EC 6.3.5.2
   ATP + H2O + L-Glutamine + Xanthosine 5'-phosphate => 2 H+ + Diphosphate + L-Glutamate + AMP + GMP  (cytosol)

14. adenylosuccinate synthase (ADSS), EC 6.3.4.4
   GTP + L-Aspartate + IMP => 2 H+ + Phosphate + N6-(1,2-Dicarboxyethyl)-AMP + GDP  (cytosol)

15. orotidine-5'-phosphate decarboxylase (OMPDC), EC 4.1.1.23
   H+ + Orotidine 5'-phosphate => CO2 + UMP  (cytosol)

16. orotate phosphoribosyltransferase (ORPT), EC 2.4.2.10
   Diphosphate + Orotidine 5'-phosphate <=> 5-Phospho-alpha-D-ribose 1-diphosphate + Orotate  (cytosol)

17. glutamine phosphoribosyldiphosphate amidotransferase (GLUPRT), EC 2.4.2.14
   H2O + L-Glutamine + 5-Phospho-alpha-D-ribose 1-diphosphate => Diphosphate + L-Glutamate + 5-Phospho-beta-D-ribosylamine  (cytosol)